# Cardiolipin Biosynthesis CL(i-12:0/i-12:0/17:0/i-21:0) (SMP0431077)

Organism: Mus musculus
Category: Metabolite Pathway / Metabolic

## Reactions among these elements
1. Dihydroxyacetone phosphate + NADH => Glycerol 3-phosphate + NAD; catalysed by Glycerol-3-phosphate dehydrogenase [NAD(+)], cytoplasmic (Gpd1)
2. Isododecanoyl-CoA + Glycerol 3-phosphate => Coenzyme A + LysoPA(i-12:0/0:0); catalysed by Glycerol-3-phosphate acyltransferase
3. LysoPA(i-12:0/0:0) + Isododecanoyl-CoA => PA(i-12:0/i-12:0) + Coenzyme A; catalysed by 1-Acyl-sn-glycerol-3-phosphate acyltransferase epsilon
4. Cytidine triphosphate + PA(i-12:0/i-12:0) => Pyrophosphate + CDP-DG(i-12:0/i-12:0); catalysed by Phosphatidate cytidylyltransferase 2
5. CDP-DG(i-12:0/i-12:0) + Glycerol 3-phosphate => PGP(i-12:0/i-12:0) + Cytidine monophosphate; catalysed by CDP-diacylglycerol--glycerol-3-phosphate 3-phosphatidyltransferase, mitochondrial

## Proteins
Glycerol-3-phosphate dehydrogenase [NAD(+)], cytoplasmic (Gpd1, P13707); Glycerol-3-phosphate dehydrogenase [NAD(+)], cytoplasmic (Gpd1, Q5DTS5); 1-Acyl-sn-glycerol-3-phosphate acyltransferase epsilon (Agpat5, Q9D1E8); 1-acyl-sn-glycerol-3-phosphate acyltransferase epsilon (Agpat5, Q8CGN6); Phosphatidate cytidylyltransferase 2 (Cds2, Q99L43); Phosphatidate cytidylyltransferase 2 (Cds2, Q6NSU1); CDP-diacylglycerol--glycerol-3-phosphate 3-phosphatidyltransferase, mitochondrial (Pgs1, Q8BHF7); CDP-diacylglycerol--glycerol-3-phosphate 3-phosphatidyltransferase, mitochondrial (Pgs1, Q8R4R7); Phosphatidylglycerophosphatase and protein-tyrosine phosphatase 1 (Ptpmt1, Q66GT5); Phosphatidylglycerophosphatase and protein-tyrosine phosphatase 1 (Ptpmt1, Q9D622); Glycerol-3-phosphate acyltransferase; Cardiolipin synthase

## Genes in the diagram
Gpam, Crls1

## Metabolites
CDP-DG(i-12:0/i-12:0); Coenzyme A; Cytidine monophosphate; Cytidine triphosphate; Dihydroxyacetone phosphate; Glycerol 3-phosphate; Hydrogen Ion; Isododecanoyl-CoA; LysoPA(i-12:0/0:0); NAD; NADH; PA(i-12:0/i-12:0); PG(16:0/16:0); PGP(i-12:0/i-12:0); Phosphate; Pyrophosphate; Water

## Summary
Cardiolipin (CL) is an important component of the inner mitochondrial membrane where it constitutes about 20% of the total lipid composition. It is essential for the optimal function of numerous enzymes that are involved in mitochondrial energy metabolism (Wikipedia). Cardiolipin biosynthesis occurs mainly in the mitochondria, but there also exists an alternative synthesis route for CDP-diacylglycerol that takes place in the endoplasmic reticulum. This second route may supplement this pathway. All membrane-localized enzymes are coloured dark green in the image. First, dihydroxyacetone phosphate (or glycerone phosphate) from glycolysis is used by the cytosolic enzyme glycerol-3-phosphate dehydrogenase [NAD(+)] to synthesize sn-glycerol 3-phosphate. Second, the mitochondrial outer membrane enzyme glycerol-3-phosphate acyltransferase esterifies an acyl-group to the sn-1 position of sn-glycerol 3-phosphate to form 1-acyl-sn-glycerol 3-phosphate (lysophosphatidic acid or LPA). Third, the enzyme 1-acyl-sn-glycerol-3-phosphate acyltransferase converts LPA into phosphatidic acid (PA or 1,2-diacyl-sn-glycerol 3-phosphate) by esterifying an acyl-group to the sn-2 position of the glycerol backbone. PA is then transferred to the inner mitochondrial membrane to continue cardiolipin synthesis. Fourth, magnesium-dependent phosphatidate cytidylyltransferase catalyzes the conversion of PA into CDP-diacylglycerol. Fifth, CDP-diacylglycerol--glycerol-3-phosphate 3-phosphatidyltransferase synthesizes phosphatidylglycerophosphate (PGP). Sixth, phosphatidylglycerophosphatase and protein-tyrosine phosphatase dephosphorylates PGP to form phosphatidylglycerol (PG). Last, cardiolipin synthase catalyzes the synthesis of cardiolipin by transferring a phosphatidyl group from a second CDP-diacylglycerol to PG. It requires a divalent metal cation cofactor.

## References
PMID 3027100, PMID 3755721, PMID 3015943, PMID 1721057, PMID 16682971, PMID 16141072